Nucleotide metabolism - Phenylobacterium sp. NIBR 498073
KEGG pathway phey01232
Organism: Phenylobacterium sp. NIBR 498073 (Prokaryotes > Bacteria > Alphaproteobacteria > Phenylobacterium)
Derived from the reference map by orthology, which does not show that the pathway is active here.
Only part of this genome's gene assignments is listed here.
Class: Pathway map

[Guanine ribonucleotide biosynthesis, IMP => GDP,GTP (module M00050, complete in this genome)]
Step 1: IMP => Xanthosine 5'-phosphate. IMP + NAD+ + H2O <=> Xanthosine 5'-phosphate + NADH + H+ (R01130, EC 1.1.1.205). Catalysed by IMP dehydrogenase: guaB (O4N75_11375).
Step 2: Xanthosine 5'-phosphate => GMP. ATP + Xanthosine 5'-phosphate + Ammonia <=> AMP + Diphosphate + GMP (R01230, EC 6.3.5.2). Catalysed by GMP synthase (glutamine-hydrolysing): guaA (O4N75_11390). Alternatively: ATP + Xanthosine 5'-phosphate + L-Glutamine + H2O <=> AMP + Diphosphate + GMP + L-Glutamate (R01231, EC 6.3.5.2). Catalysed by GMP synthase (glutamine-hydrolysing): guaA.
Step 3: GMP <=> GDP. ATP + GMP <=> ADP + GDP (R00332, EC 2.7.4.8). Catalysed by guanylate kinase: gmk (O4N75_11715).
Step 4: GDP <=> GTP. ATP + GDP <=> ADP + GTP (R00330, EC 2.7.4.6). Catalysed by nucleoside-diphosphate kinase: ndk (O4N75_12665).

[Pyrimidine deoxyribonucleotide biosynthesis, UDP => dTTP (module M00938, complete in this genome)]
Step 1: UDP <=> dUDP. Reaction R02018.
Step 2: dUDP <=> dUTP. ATP + dUDP <=> ADP + dUTP (R02331, EC 2.7.4.6). Catalysed by nucleoside-diphosphate kinase: ndk.
Step 3: dUTP => dUMP. dUTP + H2O <=> dUMP + Diphosphate (R02100, EC 3.6.1.23). Catalysed by dUTP diphosphatase: dut (O4N75_00895).
Step 4: dUMP => dTMP. Reaction R02101 or R06613.
Step 5: dTMP => dTDP. ATP + dTMP <=> ADP + dTDP (R02094, EC 2.7.4.9). Catalysed by dTMP kinase: tmk (O4N75_12065).
Step 6: dTDP <=> dTTP. ATP + dTDP <=> ADP + dTTP (R02093, EC 2.7.4.6). Catalysed by nucleoside-diphosphate kinase: ndk.

[Adenine ribonucleotide biosynthesis, IMP => ADP,ATP (module M00049, complete in this genome)]
Step 1: IMP => N6-(1,2-Dicarboxyethyl)-AMP. Reaction R01135.
Step 2: N6-(1,2-Dicarboxyethyl)-AMP => AMP. N6-(1,2-Dicarboxyethyl)-AMP <=> Fumarate + AMP (R01083, EC 4.3.2.2). Catalysed by adenylosuccinate lyase: purB (O4N75_16560).
Step 3: AMP <=> ADP. Reaction R00127 or R00333.
Step 4: ADP <=> ATP. ATP + NDP <=> ADP + Nucleoside triphosphate (R00331, EC 2.7.4.6). Catalysed by nucleoside-diphosphate kinase: ndk.

[Deoxyribonucleotide biosynthesis, ADP/GDP/CDP/UDP => dATP/dGTP/dCTP/dUTP (module M00053, partly present)]
Step 1: ADP => dADP. Reaction R02017.
Step 2: dADP <=> dATP. ATP + dADP <=> ADP + dATP (R01137, EC 2.7.4.6). Catalysed by nucleoside-diphosphate kinase: ndk.
Step 3: New starting compound: GDP => dGDP. Reaction R02019.
Step 4: dGDP <=> dGTP. ATP + dGDP <=> ADP + dGTP (R01857, EC 2.7.4.6). Catalysed by nucleoside-diphosphate kinase: ndk.
Step 5: New starting compound: CDP => dCDP. Reaction R02024.
Step 6: dCDP <=> dCTP. ATP + dCDP <=> ADP + dCTP (R02326, EC 2.7.4.6). Catalysed by nucleoside-diphosphate kinase: ndk.
Step 7: New starting compound: UDP <=> dUDP. Reaction R02018.
Step 8: dUDP <=> dUTP. Reaction R02331 (ndk), as in step 2 of module M00938.

[Adenine ribonucleotide degradation, AMP => Urate (module M00958, partly present)]
Step 1: AMP => IMP. Reaction R00181.
Step 2: IMP => Inosine. IMP + H2O <=> Inosine + Orthophosphate (R01126, EC 3.1.3.5). Catalysed by 5'/3'-nucleotidase: surE (O4N75_10445).
Step 3: From the substrate of step 1: AMP => Adenosine. AMP + H2O <=> Adenosine + Orthophosphate (R00183, EC 3.1.3.5). Catalysed by 5'/3'-nucleotidase: surE.
Step 4: Adenosine => Inosine. Adenosine + H2O <=> Inosine + Ammonia (R01560, EC 3.5.4.4). Catalysed by purine-nucleoside/S-methyl-5'-thioadenosine phosphorylase / adenosine deaminase: pgeF (O4N75_05580).
Step 5: Inosine <=> Hypoxanthine. Inosine + Orthophosphate <=> Hypoxanthine + alpha-D-Ribose 1-phosphate (R01863, EC 2.4.2.1). Catalysed by purine-nucleoside/S-methyl-5'-thioadenosine phosphorylase / adenosine deaminase: pgeF.
Step 6: Hypoxanthine => Xanthine. Reaction R01768 or R01769.
Step 7: Xanthine => Urate. Reaction R02103 or R02107.

[Pyrimidine ribonucleotide biosynthesis, UMP => UDP/UTP,CDP/CTP (module M00052, partly present)]
Step 1: UMP <=> UDP. ATP + UMP <=> ADP + UDP (R00158, EC 2.7.4.22). Catalysed by uridylate kinase: pyrH (O4N75_13120).
Step 2: UDP <=> UTP. ATP + UDP <=> ADP + UTP (R00156, EC 2.7.4.6). Catalysed by nucleoside-diphosphate kinase: ndk.
Step 3: UTP => CTP. Reaction R00571 or R00573.
Step 4: CTP <=> CDP. ATP + CDP <=> ADP + CTP (R00570, EC 2.7.4.6). Catalysed by nucleoside-diphosphate kinase: ndk.

[Guanine ribonucleotide degradation, GMP => Urate (module M00959, partly present)]
Step 1: GMP => Guanosine. GMP + H2O <=> Guanosine + Orthophosphate (R01227, EC 3.1.3.5). Catalysed by 5'/3'-nucleotidase: surE.
Step 2: Guanosine <=> Guanine. Guanosine + Orthophosphate <=> Guanine + alpha-D-Ribose 1-phosphate (R02147, EC 2.4.2.1). Catalysed by purine-nucleoside/S-methyl-5'-thioadenosine phosphorylase / adenosine deaminase: pgeF.
Step 3: Guanine => Xanthine. Reaction R01676.
Step 4: Xanthine => Urate. Reaction R02103 or R02107.

[Further reactions]
- dGMP => Deoxyguanosine. dGMP + H2O <=> Deoxyguanosine + Orthophosphate (R01968, EC 3.1.3.5, 3.1.3.89). Catalysed by 5'/3'-nucleotidase: surE; 5'-nucleotidase: O4N75_11130.
- dGMP <=> dGDP. ATP + dGMP <=> ADP + dGDP (R02090, EC 2.7.4.8). Catalysed by guanylate kinase: gmk.
- UMP => Uridine. UMP + H2O <=> Uridine + Orthophosphate (R00963, EC 3.1.3.5). Catalysed by 5'/3'-nucleotidase: surE.
- CMP => Cytidine. CMP + H2O <=> Cytidine + Orthophosphate (R00511, EC 3.1.3.5). Catalysed by 5'/3'-nucleotidase: surE.
- CMP <=> CDP. ATP + CMP <=> ADP + CDP (R00512, EC 2.7.4.25). Catalysed by CMP/dCMP kinase: cmk (O4N75_02235).
- dUMP => dUDP. ATP + dUMP <=> ADP + dUDP (R02098, EC 2.7.4.9). Catalysed by dTMP kinase: tmk.
- dUMP => Deoxyuridine. dUMP + H2O <=> Deoxyuridine + Orthophosphate (R02102, EC 3.1.3.5, 3.1.3.89). Catalysed by 5'/3'-nucleotidase: surE; 5'-nucleotidase: O4N75_11130.
- dCMP => Deoxycytidine. dCMP + H2O <=> Deoxycytidine + Orthophosphate (R01664, EC 3.1.3.5, 3.1.3.89). Catalysed by 5'/3'-nucleotidase: surE; 5'-nucleotidase: O4N75_11130.
- dCMP <=> dCDP. ATP + dCMP <=> ADP + dCDP (R01665, EC 2.7.4.25). Catalysed by CMP/dCMP kinase: cmk.
- dTMP => Thymidine. dTMP + H2O <=> Thymidine + Orthophosphate (R01569, EC 3.1.3.5, 3.1.3.89). Catalysed by 5'/3'-nucleotidase: surE; 5'-nucleotidase: O4N75_11130.
- dTTP => dTMP. dTTP + H2O <=> dTMP + Diphosphate (R11323, EC 3.6.1.9). Catalysed by nucleoside triphosphate diphosphatase: mazG (O4N75_12835).
- Adenosine <=> Adenine. Adenosine + Orthophosphate <=> Adenine + alpha-D-Ribose 1-phosphate (R01561, EC 2.4.2.1). Catalysed by purine-nucleoside/S-methyl-5'-thioadenosine phosphorylase / adenosine deaminase: pgeF.
- Xanthosine 5'-phosphate => Xanthosine. Xanthosine 5'-phosphate + H2O <=> Xanthosine + Orthophosphate (R02719, EC 3.1.3.5). Catalysed by 5'/3'-nucleotidase: surE.
- ATP => AMP. ATP + H2O <=> AMP + Diphosphate (R00087, EC 3.6.1.9). Catalysed by nucleoside triphosphate diphosphatase: mazG.
- GTP => GMP. GTP + H2O <=> GMP + Diphosphate (R00426, EC 3.6.1.9). Catalysed by nucleoside triphosphate diphosphatase: mazG.
- UTP => UMP. UTP + H2O <=> UMP + Diphosphate (R00662, EC 3.6.1.9). Catalysed by nucleoside triphosphate diphosphatase: mazG.
- CTP => CMP. CTP + H2O <=> CMP + Diphosphate (R00515, EC 3.6.1.9). Catalysed by nucleoside triphosphate diphosphatase: mazG.
- XTP => Xanthosine 5'-phosphate. XTP + H2O <=> Xanthosine 5'-phosphate + Diphosphate (R02720, EC 3.6.1.66). Catalysed by XTP/dITP diphosphohydrolase: rdgB (O4N75_01175).
- dIDP <=> dITP. ATP + dIDP <=> ADP + dITP (R03530, EC 2.7.4.6). Catalysed by nucleoside-diphosphate kinase: ndk.
- dITP => 2'-Deoxyinosine 5'-phosphate. dITP + H2O <=> 2'-Deoxyinosine 5'-phosphate + Diphosphate (R03531, EC 3.6.1.66). Catalysed by XTP/dITP diphosphohydrolase: rdgB.
- 2'-Deoxyinosine 5'-phosphate => Deoxyinosine. 2'-Deoxyinosine 5'-phosphate + H2O <=> Deoxyinosine + Orthophosphate (R12958, EC 3.1.3.5, 3.1.3.89). Catalysed by 5'/3'-nucleotidase: surE; 5'-nucleotidase: O4N75_11130.
- IDP <=> ITP. ATP + IDP <=> ADP + ITP (R00722, EC 2.7.4.6). Catalysed by nucleoside-diphosphate kinase: ndk.
- dAMP => Deoxyadenosine. dAMP + H2O <=> Deoxyadenosine + Orthophosphate (R02088, EC 3.1.3.5, 3.1.3.89). Catalysed by 5'/3'-nucleotidase: surE; 5'-nucleotidase: O4N75_11130.

[Modules complete in this genome]
- Adenine ribonucleotide biosynthesis, IMP => ADP,ATP (M00049)
- Guanine ribonucleotide biosynthesis, IMP => GDP,GTP (M00050)
- Pyrimidine deoxyribonucleotide biosynthesis, UDP => dTTP (M00938)
